One subsystem of 242231.10 (emmamglass/PATHGENN), a genome-scale metabolic model of Neisseria gonorrhoeae FA 1090: 7 reactions and 1 gene.
The model file names no subsystems; reactions are grouped by the subsystem or pathway that their identifiers have in BiGG, VMH, KEGG or MetaCyc, so a group may be only a fragment of its pathway.
Identifiers like dex:HWD60_13890 are KEGG genes, often of other species, which seem to stand in for this genome's matching genes.

1. Enoyl-Coa Hydratase (C8:0), EC 4.2.1.17, 4.2.1.74
   (S)-Hydroxyoctanoyl-CoA <-> H2O + (2E)-Octenoyl-CoA  (cytosol)
   Genes: dex:HWD60_13890

2. Enoyl-Coa Hydratase (C6:0), EC 4.2.1.-, 4.2.1.17, 4.2.1.74
   (S)-Hydroxyhexanoyl-CoA <-> H2O + (2E)-Hexenoyl-CoA  (cytosol)
   Genes: dex:HWD60_13890

3. Enoyl-Coa Hydratase (C14:0), EC 4.2.1.17, 4.2.1.74
   (S)-3-Hydroxytetradecanoyl-CoA <-> H2O + (2E)-Tetradecenoyl-CoA  (cytosol)
   Genes: dex:HWD60_13890

4. Enoyl-Coa Hydratase (C12:0), EC 4.2.1.17, 4.2.1.74
   (S)-3-Hydroxydodecanoyl-CoA <-> H2O + (2E)-Dodecenoyl-CoA  (cytosol)
   Genes: dex:HWD60_13890

5. Enoyl-Coa Hydratase (C10:0), EC 4.2.1.17, 4.2.1.74
   (S)-Hydroxydecanoyl-CoA <-> H2O + (2E)-Decenoyl-CoA  (cytosol)
   Genes: dex:HWD60_13890

6. (3S)-3-Hydroxyacyl-CoA hydro-lyase, EC 4.2.1.-, 4.2.1.134, 4.2.1.17
   (S)-3-Hydroxyacyl-CoA <-> trans-2-Enoyl-CoA + H2O  (cytosol)
   Genes: dex:HWD60_13890

7. Enoyl-Coa Hydratase (C16:0), EC 4.2.1.17, 4.2.1.74
   (S)-3-Hydroxyhexadecanoyl-CoA <-> H2O + (2E)-Hexadecenoyl-CoA  (cytosol)
   Genes: dex:HWD60_13890

Subsystem: Fatty acid elongation